One subsystem of Model Exported from COBRA Toolbox (FLAGlab/MetaPeNTACore), a genome-scale metabolic model of an organism or community that the file does not name: 3 reactions and 14 genes.
The model file names no subsystems; reactions are grouped by the subsystem or pathway that their identifiers have in BiGG, VMH, KEGG or MetaCyc, so a group may be only a fragment of its pathway.

reaction | equation | compartment | EC | gene rule | PMID
Guanosine 5'-monophosphate phosphohydrolase | H2O + GMP -> phosphate + guanosine | cytosol | 3.1.3.5 | G_PHVUL.002G045800 [PHVUL.002G045800] or G_PHVUL.007G137100 [PHVUL.007G137100] or G_PHVUL.007G056000 [PHVUL.007G056000] or G_PHVUL.008G089100 [PHVUL.008G089100] or G_PHVUL.005G157500 [PHVUL.005G157500] or G_PHVUL.009G058000 [PHVUL.009G058000] or G_PHVUL.009G231200 [PHVUL.009G231200] or G_PHVUL.009G220400 [PHVUL.009G220400] or G_PHVUL.003G122300 [PHVUL.003G122300] or G_PHVUL.003G152500 [PHVUL.003G152500] or G_PHVUL.003G059600 [PHVUL.003G059600] or G_PHVUL.010G137700 [PHVUL.010G137700] | -
AMP aminohydrolase | H+ + H2O + AMP -> ammonium + IMP | cytosol | 3.5.4.17, 3.5.4.6 | G_PHVUL.010G078200 [PHVUL.010G078200] or G_PHVUL.003G070600 [PHVUL.003G070600] | -
Inosine 5'-monophosphate phosphohydrolase | H2O + IMP -> phosphate + inosine | cytosol | 3.1.3.5, 3.1.3.99 | G_PHVUL.002G045800 [PHVUL.002G045800] or G_PHVUL.007G137100 [PHVUL.007G137100] or G_PHVUL.007G056000 [PHVUL.007G056000] or G_PHVUL.008G089100 [PHVUL.008G089100] or G_PHVUL.005G157500 [PHVUL.005G157500] or G_PHVUL.009G058000 [PHVUL.009G058000] or G_PHVUL.009G231200 [PHVUL.009G231200] or G_PHVUL.009G220400 [PHVUL.009G220400] or G_PHVUL.003G122300 [PHVUL.003G122300] or G_PHVUL.003G152500 [PHVUL.003G152500] or G_PHVUL.003G059600 [PHVUL.003G059600] or G_PHVUL.010G137700 [PHVUL.010G137700] | -

Subsystem: superpathway of purines degradation in plants